Cardiolipin Biosynthesis CL(i-12:0/14:0/21:0/i-21:0) (SMP0675847)

Organism: Rattus norvegicus
Category: Metabolite Pathway / Metabolic
Propagated by homology from SMP0231047

Summary
Cardiolipin (CL) is an important component of the inner mitochondrial membrane where it constitutes about 20% of the total lipid composition. It is essential for the optimal function of numerous enzymes that are involved in mitochondrial energy metabolism (Wikipedia). Cardiolipin biosynthesis occurs mainly in the mitochondria, but there also exists an alternative synthesis route for CDP-diacylglycerol that takes place in the endoplasmic reticulum. This second route may supplement this pathway. All membrane-localized enzymes are coloured dark green in the image. First, dihydroxyacetone phosphate (or glycerone phosphate) from glycolysis is used by the cytosolic enzyme glycerol-3-phosphate dehydrogenase [NAD(+)] to synthesize sn-glycerol 3-phosphate. Second, the mitochondrial outer membrane enzyme glycerol-3-phosphate acyltransferase esterifies an acyl-group to the sn-1 position of sn-glycerol 3-phosphate to form 1-acyl-sn-glycerol 3-phosphate (lysophosphatidic acid or LPA). Third, the enzyme 1-acyl-sn-glycerol-3-phosphate acyltransferase converts LPA into phosphatidic acid (PA or 1,2-diacyl-sn-glycerol 3-phosphate) by esterifying an acyl-group to the sn-2 position of the glycerol backbone. PA is then transferred to the inner mitochondrial membrane to continue cardiolipin synthesis. Fourth, magnesium-dependent phosphatidate cytidylyltransferase catalyzes the conversion of PA into CDP-diacylglycerol. Fifth, CDP-diacylglycerol--glycerol-3-phosphate 3-phosphatidyltransferase synthesizes phosphatidylglycerophosphate (PGP). Sixth, phosphatidylglycerophosphatase and protein-tyrosine phosphatase dephosphorylates PGP to form phosphatidylglycerol (PG). Last, cardiolipin synthase catalyzes the synthesis of cardiolipin by transferring a phosphatidyl group from a second CDP-diacylglycerol to PG. It requires a divalent metal cation cofactor.

References
PMID 15057822, PMID 22673903, PMID 15489334, PMID 15632090